Nitrogen metabolism in Arabidopsis thaliana
Subsystem of Arabidopsis (sysbiolux/ISB705MetabolicNetworkModeling), a genome-scale metabolic model of Arabidopsis thaliana. It holds 9 reactions and 14 genes.
The model file names no subsystems; reactions are grouped by the subsystem or pathway that their identifiers have in BiGG, VMH, KEGG or MetaCyc, so a group may be only a fragment of its pathway.

1. carbonic anhydrase 1, chloroplast / carbonate dehydratase 1 (CA1)
   CO2 + H2O_x => H+_x + HCO3-
   Genes: ACA5 or ACA7 or BCA3 or BCA6 or BCA4 or ACA2 or CA1 or ACA1 or ACA4 or ACA6 or ACA3 or CA2

2. cyanate lyase family
   Cyanate + H+_x + HCO3- <=> CO2 + Carbamate
   Genes: CYN

3. ATP:carbamate phosphotransferase
   ATP_x + Carbamate => ADP_p + Carbamoyl phosphate

4. ferredoxin--nitrite reductase, putative
   7 H+_x + Nitrite_p + 6 Reduced ferredoxin => 2 H2O_x + NH3_p + 6 Oxidized ferredoxin
   Genes: NIR1

5. carbonic anhydrase 1, chloroplast / carbonate dehydratase 1 (CA1)
   CO2 + H2O_x => H+_x + HCO3-
   Genes: ACA5 or ACA7 or BCA3 or BCA6 or BCA4 or ACA2 or CA1 or ACA1 or ACA4 or ACA6 or ACA3 or CA2

6. ferredoxin--nitrite reductase, putative
   7 H+_x + Nitrite_p + 6 Reduced ferredoxin => 2 H2O_x + NH3_p + 6 Oxidized ferredoxin
   Genes: NIR1

7. carbonic anhydrase 1, chloroplast / carbonate dehydratase 1 (CA1)
   CO2 + H2O_x => H+_x + HCO3-
   Genes: ACA5 or ACA7 or BCA3 or BCA6 or BCA4 or ACA2 or CA1 or ACA1 or ACA4 or ACA6 or ACA3 or CA2

8. nitrate reductase 2 (NR2)
   H+_x + NADH_x + Nitrate_v => H2O_x + NAD+_x + Nitrite_p

9. nitrilase 2 (NIT2)
   2 H2O_x + Nitrile => Carboxylate + NH3_p

Genes: ACA5, ACA7, BCA3, BCA6, BCA4, ACA2, CA1, ACA1, ACA4, ACA6, ACA3, CA2, NIR1, CYN